Threonine and Lysine Metabolism in an organism or community that the file does not name
Subsystem of gapfilled (petemeng/metagenomics-best-practices), a genome-scale metabolic model of an organism or community that the file does not name. It holds 3 reactions and 3 genes.
The model file names no subsystems; reactions are grouped by the subsystem or pathway that their identifiers have in BiGG, VMH, KEGG or MetaCyc, so a group may be only a fragment of its pathway.

1. Aspartate-semialdehyde dehydrogenase (ASAD), EC 1.2.1.11
   L-Aspartate 4-semialdehyde + NADP+ + Phosphate <-> 4-Phospho-L-aspartate + H+ + NADPH  (cytosol)
   Genes: SGB_008__k141_12232_1

2. Homoserine kinase (HSK), EC 2.7.1.39
   ATP + L-Homoserine -> ADP + H+ + O-Phospho-L-homoserine  (cytosol)
   Genes: SGB_008__k141_3924_3

3. Threonine synthase (THRS), EC 4.2.3.1
   H2O + O-Phospho-L-homoserine -> Phosphate + L-Threonine  (cytosol)
   Genes: SGB_008__k141_53131_2